One subsystem of AGORA2 Enterococcus faecalis B1005, a genome-scale metabolic model of Enterococcus faecalis B1005, version 2.01: 17 reactions and 23 genes.

- Acetaldehyde + CoA + NAD+ ⇌ Acetyl-CoA + H+ + NADH in the cytosol. acetaldehyde dehydrogenase (acetylating) (EC 1.2.1.10), encoded by SMW_RS07815 or SMW_RS11405.
- Acetyl-CoA + Carboxybiotin-carboxyl-carrier protein → Holocarboxylase (biotin covalent bound to Lys residue of apoC) + Malonyl-CoA in the cytosol. Acetyl-CoA:carbon-dioxide ligase (ADP-forming) (EC 6.4.1.2), encoded by SMW_RS17175 and SMW_RS17170.
- Acetyl-CoA + CO2 + Reduced ferredoxin ⇌ CoA + Oxidized ferredoxin + H+ + Pyruvate in the cytosol. Pyruvate-flavodoxin oxidoreductase (EC 1.2.7.-) (EC 1.2.7.1), encoded by SMW_RS13975 or SMW_RS15450.
- CoA + Pyruvate → Acetyl-CoA + Formate in the cytosol. pyruvate formate lyase (EC 2.3.1.54), encoded by SMW_RS11350 or SMW_RS11345.
- Acetyl-CoA + phosphate ⇌ Acetyl phosphate + CoA in the cytosol. phosphotransacetylase (EC 2.3.1.8), encoded by SMW_RS08060.
- Acetate + ATP ⇌ Acetyl phosphate + ADP in the cytosol. acetate kinase (EC 2.7.2.1), encoded by SMW_RS13080.
- D-Glyceraldehyde + H+ + NADH ⇌ Glycerol + NAD+ in the cytosol. alcohol dehydrogenase (glycerol) (EC 1.1.1.1), encoded by SMW_RS07815 or SMW_RS12345 or SMW_RS11450.
- butanol + NAD+ ⇌ Butanal + H+ + NADH in the cytosol. alcohol dehydrogenase (butanol) (EC 1.1.1.-), encoded by SMW_RS04945 and unknown gene.
- glycerone + Phosphoenolpyruvate → Dihydroxyacetone phosphate + Pyruvate in the cytosol. Dihydroxyacetone phosphotransferase (EC 2.7.1.121), encoded by SMW_RS10135 or SMW_RS10135 or SMW_RS10145 or SMW_RS10140.
- Dihydroxyacetone phosphate → methylglyoxal + phosphate in the cytosol. Methylglyoxal Synthase (EC 4.2.3.3), encoded by SMW_RS08010.
- Reduced glutathione + methylglyoxal → (R)-S-lactoylglutathionate(1-) in the cytosol. Lactoylglutathione Lyase (EC 4.4.1.5), encoded by SMW_RS09060.
- H2O + (R)-S-lactoylglutathionate(1-) → Reduced glutathione + H+ + D-lactate in the cytosol. Hydroxyacylglutathione Hydrolase (EC 3.1.2.6), encoded by SMW_RS15020.
- H2O + (S)-lactaldehyde + NAD+ → 2 H+ + L-lactate + NADH in the cytosol. Lactaldehyde Dehydrogenase (EC 1.2.1.22), encoded by SMW_RS05225.
- 2 Ferricytochrome c + L-lactate → 2 Ferrocytochrome C + 2 H+ + Pyruvate in the cytosol. L-Lactate dehydrogenase, irreversible, encoded by SMW_RS06605 or SMW_RS05230.
- L-lactate + Ubiquinone-8 → Pyruvate + Ubiquinol-8 in the cytosol. L-Lactate dehydrogenase (ubiquinone) (EC 1.1.2.3), encoded by SMW_RS05230 or SMW_RS06605.
- L-lactate + Menaquinone 8 → Menaquinol 8 + Pyruvate in the cytosol. L-Lactate dehydrogenase (menaquinone) (EC 1.1.2.3), encoded by SMW_RS05230 or SMW_RS06605.
- L-malate + NADP+ → CO2 + NADPH + Pyruvate in the cytosol. Malic Enzyme (NADP) (EC 1.1.1.40), encoded by SMW_RS09385.

Genes: SMW_RS07815, SMW_RS11405, SMW_RS17175, SMW_RS17170, SMW_RS13080, SMW_RS12345, SMW_RS11450, SMW_RS04945, SMW_RS10135, SMW_RS10145, SMW_RS10140, SMW_RS15020, SMW_RS05225, SMW_RS09060, SMW_RS06605, SMW_RS05230, SMW_RS09385, SMW_RS08010, SMW_RS11350, SMW_RS11345, SMW_RS13975, SMW_RS15450, SMW_RS08060

Subsystem: Pyruvate metabolism